One subsystem of SRR9206179.asm1 (Gibbons-Lab/2021_microbiome_course_data), a genome-scale metabolic model of an organism or community that the file does not name: 4 reactions and 7 genes.
The model file names no subsystems; reactions are grouped by the subsystem or pathway that their identifiers have in BiGG, VMH, KEGG or MetaCyc, so a group may be only a fragment of its pathway.

reaction | equation | compartment | EC | gene rule | PMID
Fatty acid biosynthesis (n-C14:1) | Dodecanoyl-ACP (n-C12:0ACP) + 2 H+ + Malonyl-[acyl-carrier protein] + NADPH => Acyl carrier protein + CO2 + H2O + NADP+ + Cis-tetradec-7-enoyl-[acyl-carrier protein] (n-C14:1) | cytosol | - | (k141_103_57 and k141_107_44 and k141_111_133 and k141_20_441 and k141_6_276) or (k141_103_57 and k141_107_44 and k141_111_133 and k141_20_441 and k141_96_168) | -
B-ketoacyl synthetase (octadecanoate) | Acetyl-CoA + 23 H+ + 8 Malonyl CoA + 16 NADPH => 8 CO2 + 9 CoA + 7 H2O + 16 NADP+ + Octadecanoate (n-C18:0) | cytosol | 2.3.1.41 | (k141_103_57 and k141_20_441 and k141_38_3 and k141_6_276) or (k141_103_57 and k141_111_133 and k141_20_441 and k141_38_3 and k141_6_276) | -
B-ketoacyl synthetase (n-C18:1) | Acetyl-CoA + 22 H+ + 8 Malonyl CoA + 15 NADPH => 8 CO2 + 9 CoA + 7 H2O + 15 NADP+ + Octadecenoate (n-C18:1) | cytosol | - | (k141_103_57 and k141_20_441 and k141_38_3 and k141_6_276) or (k141_103_57 and k141_111_133 and k141_20_441 and k141_38_3 and k141_6_276) | -
B-ketoacyl synthetase (n-C16:1) | Acetyl-CoA + 19 H+ + 7 Malonyl CoA + 13 NADPH => 7 CO2 + 8 CoA + 6 H2O + Hexadecenoate (n-C16:1) + 13 NADP+ | cytosol | - | (k141_103_57 and k141_20_441 and k141_38_3 and k141_6_276) or (k141_103_57 and k141_111_133 and k141_20_441 and k141_38_3 and k141_6_276) | -

Genes: k141_103_57, k141_107_44, k141_111_133, k141_20_441, k141_6_276, k141_96_168, k141_38_3

Subsystem: Fatty acid synthesis